Pantothenate and CoA biosynthesis - Staphylococcus aureus subsp. aureus ST228/18583 (MRSA)
KEGG pathway sauy00770
Organism: Staphylococcus aureus subsp. aureus ST228/18583 (MRSA) (Prokaryotes > Bacteria > Bacilli > Staphylococcus)
Projected from a reference pathway through KEGG orthologs, so not all of it need apply to this organism.
Class: Metabolism > Metabolism of cofactors and vitamins

Coenzyme A biosynthesis, pantothenate => CoA (module M00120, complete in this genome)
1) Pantothenate => D-4'-Phosphopantothenate. ATP + Pantothenate <=> ADP + D-4'-Phosphopantothenate (R03018, EC 2.7.1.33). Catalysed by type II pantothenate kinase: coaW (SAI8T7_1015690).
2) D-4'-Phosphopantothenate => (R)-4'-Phosphopantothenoyl-L-cysteine. CTP + D-4'-Phosphopantothenate + L-Cysteine <=> CMP + Diphosphate + (R)-4'-Phosphopantothenoyl-L-cysteine (R04231, EC 6.3.2.5). Catalysed by phosphopantothenoylcysteine decarboxylase / phosphopantothenate---cysteine ligase: SAI8T7_1008620.
3) (R)-4'-Phosphopantothenoyl-L-cysteine => Pantetheine 4'-phosphate. (R)-4'-Phosphopantothenoyl-L-cysteine <=> Pantetheine 4'-phosphate + CO2 (R03269, EC 4.1.1.36). Catalysed by phosphopantothenoylcysteine decarboxylase / phosphopantothenate---cysteine ligase: SAI8T7_1008620.
4) Pantetheine 4'-phosphate <=> Dephospho-CoA. ATP + Pantetheine 4'-phosphate <=> Diphosphate + Dephospho-CoA (R03035, EC 2.7.7.3). Catalysed by pantetheine-phosphate adenylyltransferase: coaD (SAI8T7_1007990).
5) Dephospho-CoA => CoA. ATP + Dephospho-CoA <=> ADP + CoA (R00130, EC 2.7.1.24). Catalysed by dephospho-CoA kinase: coaE (SAI8T7_1012290).

Pantothenate biosynthesis, valine/L-aspartate => pantothenate (module M00119, partly present)
1) L-Valine <=> 3-Methyl-2-oxobutanoic acid. L-Valine + 2-Oxoglutarate <=> 3-Methyl-2-oxobutanoic acid + L-Glutamate (R01214, EC 2.6.1.42). Catalysed by branched-chain amino acid aminotransferase: ilvE (SAI8T7_1004240).
2) 3-Methyl-2-oxobutanoic acid => 2-Dehydropantoate. 5,10-Methylenetetrahydrofolate + 3-Methyl-2-oxobutanoic acid + H2O <=> Tetrahydrofolate + 2-Dehydropantoate (R01226, EC 2.1.2.11). Catalysed by 3-methyl-2-oxobutanoate hydroxymethyltransferase: panB (SAI8T7_1019380).
3) 2-Dehydropantoate <=> (R)-Pantoate. (R)-Pantoate + NADP+ <=> 2-Dehydropantoate + NADPH + H+ (R02472, EC 1.1.1.169). Catalysed by 2-dehydropantoate 2-reductase: panE (SAI8T7_1018140), SAI8T7_1019390.
4) New starting compound: L-Aspartate => beta-Alanine. Reaction R00489. No gene is listed for this step.
5) (R)-Pantoate + beta-Alanine => Pantothenate. ATP + (R)-Pantoate + beta-Alanine <=> AMP + Diphosphate + Pantothenate (R02473, EC 6.3.2.1). Catalysed by pantoate--beta-alanine ligase: panC (SAI8T7_1019370).

Further reactions
- 3-Aminopropanal => beta-Alanine. 3-Aminopropanal + NAD+ + H2O <=> beta-Alanine + NADH + H+ (R00904, EC 1.2.1.3). Catalysed by aldehyde dehydrogenase (NAD+): SAI8T7_1001200, SAI8T7_1015620.
- Pyruvate => (S)-2-Acetolactate. (S)-2-Acetolactate + CO2 <=> 2 Pyruvate (R00226, EC 2.2.1.6). Catalysed by acetolactate synthase I/II/III large subunit: ilvB (SAI8T7_1015080), alsS (SAI8T7_1016410).
- (S)-2-Acetolactate => (R)-2,3-Dihydroxy-3-methylbutanoate. (R)-2,3-Dihydroxy-3-methylbutanoate + NADP+ <=> (S)-2-Acetolactate + NADPH + H+ (R04439, EC 1.1.1.86). Catalysed by ketol-acid reductoisomerase: ilvC (SAI8T7_1015090).
- (R)-2,3-Dihydroxy-3-methylbutanoate => 3-Methyl-2-oxobutanoic acid. (R)-2,3-Dihydroxy-3-methylbutanoate <=> 3-Methyl-2-oxobutanoic acid + H2O (R04441, EC 4.2.1.9). Catalysed by dihydroxy-acid dehydratase: ilvD (SAI8T7_1015070).
- Pantetheine => Pantetheine 4'-phosphate. ATP + Pantetheine <=> ADP + Pantetheine 4'-phosphate (R02971, EC 2.7.1.33). Catalysed by type II pantothenate kinase: coaW.
- N-((R)-Pantothenoyl)-L-cysteine => (R)-4'-Phosphopantothenoyl-L-cysteine. ATP + N-((R)-Pantothenoyl)-L-cysteine <=> ADP + (R)-4'-Phosphopantothenoyl-L-cysteine (R04391, EC 2.7.1.33). Catalysed by type II pantothenate kinase: coaW.

Modules complete in this genome
- Coenzyme A biosynthesis, pantothenate => CoA (M00120)
